matlab (sysbiolux/ISB705MetabolicNetworkModeling): N-glycan synthesis
Organism: Homo sapiens
18 reactions and 3 genes.

1. Dolichyl-Phosphate-Glucose-Glycolipid Alpha-Glucosyltransferase (Uterus)
   H2O + 0.1 Dolichyl Phosphate -> Orthophosphate + 0.1 Dolichol, Human Uterine Homolog  (endoplasmic reticulum)
   Genes: ALG10
   Note: EC 2.4.1.- NCD

2. Dolichol Diffusion, Human (Uterus)
   0.1 Dolichol, Human Uterine Homolog [endoplasmic reticulum] <-> 0.1 Dolichol, Human Uterine Homolog [cytosol]

3. Dolichol Kinase, Human (Uterus), EC 2.7.1.108
   Cytidine-5'-Triphosphate + 0.1 Dolichol, Human Uterine Homolog -> H+ + Cytidine-5'-DIphosphate + 0.1 Dolichyl Phosphate  (cytosol)

4. Dolichyl-Phosphate-Mannose-Glycolipid Alpha-Mannosyltransferase (Uterus), EC 2.4.1.130
   Guanosine-Diphosphate-Alpha-D-Mannose + 0.1 Dolichyl Phosphate -> GDP + 0.1 Dolichyl Phosphate D-Mannose, Human Uterine Homolog  (cytosol)
   Genes: ALG12

5. Dolichol-Phosphate Mannose Flippase (Uterus)
   0.1 Dolichyl Phosphate D-Mannose, Human Uterine Homolog [cytosol] -> 0.1 Dolichyl Phosphate D-Mannose, Human Uterine Homolog [endoplasmic reticulum]
   Evidence: PMID 12137737

6. Dolichyl-Phosphate-Mannose-Glycolipid Alpha-Mannosyltransferase (Uterus)
   0.1 Dolichyl Phosphate [endoplasmic reticulum] -> 0.1 Dolichyl Phosphate [cytosol]

7. Farnesyltranstransferase (Trans, Trans, Cis-Geranylgeranyl Diphosphate-Generating), EC 6.3.2.17
   Isopentenyl Diphosphate + Farnesyl Diphosphate -> Diphosphate + Trans,Trans,Cis-Geranylgeranyl Diphosphate  (cytosol)
   Note: EC 2.5.1.- NCD

8. Geranylgeranyltransferase (Liver)
   17.6 Isopentenyl Diphosphate + Trans,Trans,Cis-Geranylgeranyl Diphosphate -> 17.6 Diphosphate + 0.1 Dehydrodolichol Diphosphate, Human Liver Homolog  (cytosol)

9. Dehydrodolichol Diphosphate Phosphatase (Liver)
   H2O + 0.1 Dehydrodolichol Diphosphate, Human Liver Homolog -> H+ + Orthophosphate + 0.1 Dehydrodolichol Phosphate, Human Liver Homolog  (cytosol)
   Evidence: PMID 11425794

10. Dehydrodolichol Phosphate Phosphatase (Liver)
   H2O + 0.1 Dehydrodolichol Phosphate, Human Liver Homolog -> Orthophosphate + 0.1 Dehydrodolichol, Human Liver Homolog  (cytosol)
   Evidence: PMID 11425794

11. Dehydrodolichol Reductase (Liver)
   H+ + NADPH + 0.1 Dehydrodolichol, Human Liver Homolog -> NADP+ + 0.1 Dolichol, Human Liver Homolog  (cytosol)
   Evidence: PMID 11425794

12. Dolichol Diffusion, Human (Liver)
   0.1 Dolichol, Human Liver Homolog [endoplasmic reticulum] <-> 0.1 Dolichol, Human Liver Homolog [cytosol]

13. Dolichol Kinase, Human (Liver), EC 2.7.1.108
   Cytidine-5'-Triphosphate + 0.1 Dolichol, Human Liver Homolog -> H+ + Cytidine-5'-DIphosphate + 0.1 Dolichyl Phosphate  (cytosol)

14. UDPglucose:Dolichyl-Phosphate Beta-D-Glucosyltransferase (Liver), EC 2.4.1.117
   0.1 Dolichyl Phosphate + Uridine-5'-Diphosphate-Glucose -> Uridine Diphosphate + 0.1 Dolichyl Beta-D-Glucosyl Phosphate, Human Liver Homolog  (cytosol)
   Genes: ALG5
   Evidence: PMID 8280060

15. Dolichyl Beta-D-Glucosyl Phosphate Flippase (Liver)
   0.1 Dolichyl Beta-D-Glucosyl Phosphate, Human Liver Homolog [cytosol] -> 0.1 Dolichyl Beta-D-Glucosyl Phosphate, Human Liver Homolog [endoplasmic reticulum]
   Evidence: PMID 12137737

16. Dolichyl-Beta-D-Glucosyl-Phosphate Dolichylphosphohydrolase (Liver), EC 3.1.4.48
   H2O + 0.1 Dolichyl Beta-D-Glucosyl Phosphate, Human Liver Homolog -> H+ + 0.1 Dolichyl Phosphate + D-Glucose  (endoplasmic reticulum)
   Evidence: PMID 12137737

17. Dolichyl-Phosphate-Glucose-Glycolipid Alpha-Glucosyltransferase (Liver)
   H2O + 0.1 Dolichyl Phosphate -> Orthophosphate + 0.1 Dolichol, Human Liver Homolog  (endoplasmic reticulum)
   Genes: ALG10
   Note: EC 2.4.1.- NCD

18. Dolichyl-Phosphate-Mannose-Glycolipid Alpha-Mannosyltransferase (Liver)
   0.1 Dolichyl Phosphate [endoplasmic reticulum] -> 0.1 Dolichyl Phosphate [cytosol]

Genes: ALG10, ALG12, ALG5